AGORA2 Escherichia coli 2 3916: Inositol phosphate metabolism
Organism: Escherichia coli 2 3916
11 reactions and 11 genes.

1. 1-Phosphatidyl-1D-Myo-Inositol-3, 4-Bisphosphate 4-Phosphohydrolase (HMR_6549), EC 3.1.3.66
   Water + 1-phosphatidyl-1D-myo-inositol 3,4-bisphosphate(5-) -> 1-phosphatidyl-1D-myo-inositol 3-phosphate(3-) + hydrogenphosphate  (cytosol)
   Genes: EC23916_RS09880

2. Inositol-1, 4, 5-Trisphosphate 3-Kinase (MI145PK)
   ATP + 1D-myo-inositol 1,4,5-trisphosphate(6-) -> ADP + proton + 1D-myo-inositol 1,3,4,5-tetrakisphosphate(8-)  (cytosol)
   Genes: WP_000570539.1 or EC23916_RS12770

3. Inositol-1, 3, 4, 5-Trisphosphate 5-Phosphatase (MI1345PP)
   Water + 1D-myo-inositol 1,3,4,5-tetrakisphosphate(8-) -> 1D-myo-inositol 1,3,4-trisphosphate(6-) + hydrogenphosphate  (cytosol)
   Genes: WP_000589409.1

4. Inositol-1, 4, 5-Trisphosphate 5-Phosphatase (MI145PP)
   Water + 1D-myo-inositol 1,4,5-trisphosphate(6-) -> (1R,2R,3R,4R,5R,6S)-2,3,5,6-tetrahydroxy-4-(phosphonatooxy)cyclohexyl phosphate + hydrogenphosphate  (cytosol)
   Genes: WP_000589409.1

5. Myo-Inositol 1-Phosphatase (MI1PP), EC 3.1.3.25
   Water + 1D-myo-inositol 1-phosphate(2-) -> myo-inositol + hydrogenphosphate  (cytosol)
   Genes: EC23916_RS14665

6. Inositol-3, 4-Bisphosphate 4-Phosphatase (MI34PP), EC 3.1.3.66
   Water + 1D-myo-Inositol 3,4-bisphosphate -> 1D-myo-inositol 3-phosphate(2-) + hydrogenphosphate  (cytosol)
   Genes: EC23916_RS09880

7. Myo-Inositol 3-Phosphatase (MI3PP), EC 3.1.3.25
   Water + 1D-myo-inositol 3-phosphate(2-) -> myo-inositol + hydrogenphosphate  (cytosol)
   Genes: EC23916_RS14665

8. Myo-Inositol 4-Phosphatase (MI4PP), EC 3.1.3.25
   Water + 1D-myo-inositol 4-phosphate(2-) -> myo-inositol + hydrogenphosphate  (cytosol)
   Genes: EC23916_RS14665

9. myo-Inositol-hexakisphosphate 6-phosphohydrolase (MINOHPPH)
   Water + myo-inositol hexakisphosphate(12-) <-> myo-inositol 1,3,4,5,6-pentakisphosphate(10-) + hydrogenphosphate  (cytosol)
   Genes: EC23916_RS21545 or EC23916_RS05640 or WP_001132955.1

10. Phosphatidylinositol-3,4,5-trisphosphate 3-phosphohydrolase (PITPPH)
   Water + 1-phosphatidyl-1D-myo-inositol 3,4,5-trisphosphate(7-) <-> phosphatidylinositol 4,5-bisphosphate + hydrogenphosphate  (cytosol)
   Genes: WP_000491501.1

11. ATP:1-phosphatidyl-1D-myo-inositol-4-phosphate 5-phosphotransferase (PMIPPT)
   ATP + 1-phosphatidyl-1D-myo-inositol 4-phosphate(3-) <-> ADP + proton + phosphatidylinositol 4,5-bisphosphate  (cytosol)
   Genes: WP_000818618.1 or WP_000193393.1